Glutathione metabolism in Meiothermus ruber (strain ATCC 35948 / DSM 1279 / VKM B-1258 / 21)
Subsystem of Path2Models BMID000000142158, a genome-scale metabolic model of Meiothermus ruber (strain ATCC 35948 / DSM 1279 / VKM B-1258 / 21). It holds 8 reactions and 5 genes.
The model assigns no subsystems; reactions are grouped by the KEGG pathway of their KEGG reaction, so a group may be only a fragment of its pathway. Arrows are two-way because the pipeline did not curate directions.

reaction | equation | compartment | EC | gene rule | PMID
6-phospho-D-gluconate:NADP+ 2-oxidoreductase | H(+) + 6-phospho-2-dehydro-D-gluconate(3-) + NADPH ⇌ 6-phosphonatooxy-D-gluconate + NADP(+) | intracellular | 1.1.1.43 | MetaCyc_GI6U_2723_MONOMER | -
6-phospho-D-gluconate:NADP+ 2-oxidoreductase (decarboxylating) | CO(2) + D-ribulose 5-phosphate(2-) + NADPH ⇌ 6-phosphonatooxy-D-gluconate + NADP(+) | intracellular | 1.1.1.-, 1.1.1.44 | MetaCyc_GI6U_2723_MONOMER or MetaCyc_GI6U_1343_MONOMER | -
D-glucose-6-phosphate:NADP+ 1-oxidoreductase | H(+) + 6-O-phosphono-D-glucono-1,5-lactone + NADPH ⇌ NADP(+) + beta-D-glucose 6-phosphate(2-) | intracellular | 1.1.1.49 | - | -
S-adenosylmethioninamine:spermidine 3-aminopropyltransferase | H(+) + 5'-S-methyl-5'-thioadenosine + spermine(4+) ⇌ spermidine(3+) + S-adenosylmethioninaminium | intracellular | 2.5.1.16, 2.5.1.22 | MetaCyc_GI6U_1603_MONOMER | -
glutathione:L-amino-acid 5-glutamyltransferase | H(+) + an L-amino acid + glutathione ⇌ 5-L-glutamyl amino acid + L-cysteinylglycine | intracellular | 2.3.2.2 | MetaCyc_GI6U_1478_MONOMER | -
(5-L-Glutamyl)-L-amino-acid 5-glutamyltransferase (cyclizing) | H(+) + an L-amino acid + 5-oxo-L-prolinate ⇌ 5-L-glutamyl amino acid | intracellular | 2.3.2.4 | - | -
L-cysteinylglycine dipeptidase | H2O + L-cysteinylglycine ⇌ glycine + L-cysteine zwitterion | intracellular | 3.4.11.1, 3.4.11.2, 3.4.11.23, 3.4.13.-, 3.4.13.18, 3.4.13.3 | MetaCyc_GI6U_1216_MONOMER | -
5-oxo-L-proline amidohydrolase (ATP-hydrolysing) | 2 H2O + ATP + 5-oxo-L-prolinate ⇌ H(+) + ADP + L-glutamate + phosphate | intracellular | 3.5.2.9 | - | -

Genes: MetaCyc_GI6U_2723_MONOMER, MetaCyc_GI6U_1343_MONOMER, MetaCyc_GI6U_1603_MONOMER, MetaCyc_GI6U_1478_MONOMER, MetaCyc_GI6U_1216_MONOMER